Pathway: Chloroalkane and chloroalkene degradation - Rhizobium sp. Pop5
KEGG pathway rhip00625
Organism: Rhizobium sp. Pop5 (Prokaryotes > Bacteria > Alphaproteobacteria > Rhizobium)
The steps and any description are KEGG's general ones. This genome's genes are matched to them by orthology.
Only part of this genome's gene assignments is listed here.
Class: Metabolism > Xenobiotics biodegradation and metabolism

Reactions
Formaldehyde => Formate. Formaldehyde + NAD+ + H2O <=> Formate + NADH + H+ (R00604, EC 1.2.1.46). Catalysed by glutathione-independent formaldehyde dehydrogenase: fdhA (NE852_27550).
Chloroacetic acid => Glycolate. Chloroacetic acid + H2O <=> Glycolate + Hydrochloric acid (R05287, EC 3.8.1.2). Catalysed by 2-haloacid dehalogenase: NE852_31250, NE852_31270.
Acetylene => Ethylene. Acetylene + Reduced ferredoxin + 2 H+ + ATP + H2O <=> Ethylene + Oxidized ferredoxin + ADP + Orthophosphate (R05496, EC 1.18.6.1). Catalysed by nitrogenase molybdenum-iron protein alpha chain: nifD (NE852_01460), nifD (NE852_01915); nitrogenase iron protein NifH: nifH (NE852_01465), nifH (NE852_01730), nifH (NE852_01920).
